Riboflavin metabolism in Shewanella baltica OS117
Subsystem of Path2Models BMID000000142363, a genome-scale metabolic model of Shewanella baltica OS117. It holds 11 reactions and 9 genes.
The model assigns no subsystems; reactions are grouped by the KEGG pathway of their KEGG reaction, so a group may be only a fragment of its pathway. Arrows are two-way because the pipeline did not curate directions.

reaction | equation | compartment | EC | gene rule | PMID
MNXR55426_i: ATP:FMN adenylyltransferase | H(+) + ATP + flavin mononucleotide <=> diphosphate(3-) + FAD | intracellular | 2.7.7.2 | Sbal117_1157 | -
MNXR2835_i: GTP 7,8-8,9-dihydrolase (diphosphate-forming) | 3 H2O + GTP <=> 2 H(+) + diphosphate(3-) + formate + 2,5-diamino-4-hydroxy-6-(5-phosphonatoribosylamino)pyrimidine(3-) | intracellular | 3.5.4.25 | Sbal117_1781 or Sbal117_3296 | -
MNXR1583_i: 2,5-Diamino-6-hydroxy-4-(5-phosphoribosylamino)-pyrimidine 2-aminohydrolase | H(+) + H2O + 2,5-diamino-4-hydroxy-6-(5-phosphonatoribosylamino)pyrimidine(3-) <=> NH4(+) + 5-amino-6-(5-phospho-D-ribosylamino)uracil | intracellular | 3.5.4.26 | Sbal117_3298 | -
MNXR745_i: 5-amino-6-(5-phosphoribitylamino)uracil:NADP+ 1'-oxidoreductase | H(+) + 5-amino-6-(5-phospho-D-ribosylamino)uracil + NADPH <=> 5-amino-6-(5-phospho-D-ribitylamino)uracil + NADP(+) | intracellular | 1.1.1.193 | Sbal117_3298 | -
MNXR55424_i: FMNH2:NADP+ oxidoreductase | 2 H(+) + flavin mononucleotide + NADPH <=> FMNH2 + NADP(+) | intracellular | 1.5.1.-, 1.5.1.29, 1.5.1.38, 1.5.1.39 | Sbal117_0567 | -
MNXR55427_i: FMNH2:NAD+ oxidoreductase | 2 H(+) + NADH(2-) + flavin mononucleotide <=> FMNH2 + NAD(+) | intracellular | 1.5.1.-, 1.5.1.29, 1.5.1.39, 1.5.1.41, 1.5.1.42 | Sbal117_0567 | -
MNXR55201_i: D-ribulose 5-phosphate formate-lyase (L-3,4-dihydroxybutan-2-one 4-phosphate-forming) | H(+) + 1-deoxy-L-glycero-tetrulose 4-phosphate + formate <=> D-ribulose 5-phosphate(2-) | intracellular | 4.1.99.12 | Sbal117_3296 or Sbal117_4388 | -
MNXR55877_i: ATP:riboflavin 5'-phosphotransferase | H(+) + flavin mononucleotide + ADP <=> riboflavin + ATP | intracellular | 2.7.1.26 | Sbal117_1157 | -
MNXR4584_i: 6,7-Dimethyl-8-(1-D-ribityl)lumazine:6,7-dimethyl-8-(1-D-ribityl)lumazine 2,3-butanediyltransferase | H(+) + riboflavin + 5-amino-6-(D-ribitylamino)uracil <=> H(+) + 2 6,7-dimethyl-8-(1-D-ribityl)lumazine | intracellular | 2.5.1.9 | Sbal117_2259 or Sbal117_3297 | -
MNXR55878_i: 5-amino-6-(D-ribitylamino)uracil butanedionetransferase | H(+) + 6,7-dimethyl-8-(1-D-ribityl)lumazine + 2 H2O + phosphate <=> H(+) + 1-deoxy-L-glycero-tetrulose 4-phosphate + 5-amino-6-(D-ribitylamino)uracil | intracellular | 2.5.1.78, 2.5.1.9 | Sbal117_3295 | -
MNXR57281_i: CTP:riboflavin 5'-phosphotransferase | H(+) + CDP + flavin mononucleotide <=> riboflavin + CTP(3-) | intracellular | 2.7.1.161 | Sbal117_1157 | -